GCA_029023785.1 (dienerlab/2026_strain_course): peptidoglycan recycling I
Organism: an organism or community that the file does not name
10 reactions and 7 genes.

1. D-Glucosamine 1-phosphate 1,6-phosphomutase (rxn01485_c0), EC 5.4.2.10
   D-Glucosamine1-phosphate <-> D-Glucosamine phosphate  (cytosol)
   Genes: CP118955_1_987
   KEGG R02060; MetaNetX MNXR102526

2. N-Acetyl-D-galactosamine 6-phosphate amidohydrolase (rxn03504_c0), EC 3.5.1.25
   H2O + N-Acetyl-D-galactosamine 6-phosphate <-> Acetate + D-Galactosamine 6-phosphate  (cytosol)
   Genes: CP118955_1_1479
   KEGG R05168; MetaNetX MNXR109369

3. Acetyl-CoA:D-glucosamine-1-phosphate N-acetyltransferase (rxn03638_c0), EC 2.3.1.157
   Acetyl-CoA + D-Glucosamine1-phosphate -> H+ + CoA + N-Acetyl-D-glucosamine1-phosphate  (cytosol)
   Genes: CP118955_1_2254

4. UTP:N-acetyl-alpha-D-glucosamine-1-phosphate uridylyltransferase (rxn00293_c0), EC 2.7.7.23
   UTP + N-Acetyl-D-glucosamine1-phosphate <-> PPi + UDP-N-acetylglucosamine  (cytosol)
   Genes: CP118955_1_2254

5. Phosphoenolpyruvate:UDP-N-acetyl-D-glucosamine 1-carboxyvinyl-transferase (rxn00461_c0), EC 2.5.1.7
   Phosphoenolpyruvate + UDP-N-acetylglucosamine -> Phosphate + UDP-N-acetylglucosamine enolpyruvate  (cytosol)
   Genes: CP118955_1_1842 or CP118955_1_698
   KEGG R00660; MetaNetX MNXR105032

6. UDP-N-acetylmuramate:NADP+ oxidoreductase (rxn02284_c0), EC 1.3.1.98
   H+ + NADH + UDP-N-acetylglucosamine enolpyruvate -> NAD + UDP-MurNAc  (cytosol)
   Genes: CP118955_1_590
   MetaNetX MNXR108012

7. UDP-N-acetylmuramate:NADP+ oxidoreductase (rxn02285_c0), EC 1.3.1.98
   H+ + NADPH + UDP-N-acetylglucosamine enolpyruvate -> NADP + UDP-MurNAc  (cytosol)
   Genes: CP118955_1_590
   MetaNetX MNXR105041

8. N-acetylmuramate 6-phosphate hydro-lyase (N-acetyl-D-glucosamine 6-phosphate forming) (rxn08044_c0), EC 4.2.1.126
   H2O + MurNAc 6-phosphate -> H+ + D-Lactate + N-Acetyl-D-glucosamine 6-phosphate  (cytosol)
   Genes: CP118955_1_565
   KEGG R08555; MetaNetX MNXR95273

9. N-Acetyl-D-glucosamine-6-phosphate amidohydrolase (rxn01484_c0), EC 3.5.1.25
   H2O + N-Acetyl-D-glucosamine 6-phosphate -> Acetate + D-Glucosamine phosphate  (cytosol)
   Genes: CP118955_1_1479
   KEGG R02059; MetaNetX MNXR95528

10. N-acetylmuramate 6-phosphate hydro-lyase (N-acetyl-D-glucosamine 6-phosphate forming) (rxn15745_c0), EC 4.2.1.126
   H2O + 2-acetamido-3-O-[(1R)-1-carboxylatoethyl]-2-deoxy-6-O-phosphonato-beta-D-glucopyranose -> D-Lactate + N-Acetyl-D-glucosamine 6-phosphate  (cytosol)
   Genes: CP118955_1_565